MetaCyc:cyanide detoxification I in an organism or community that the file does not name
Subsystem of Model Exported from COBRA Toolbox (emilpaulitz/PCM), a genome-scale metabolic model of an organism or community that the file does not name. It holds 3 reactions.

reaction | equation | compartment | EC | gene rule | PMID
L-asparagine hydro-lyase (3-cyanoalanine-forming) | H2O, water + 3-Cyano-L-alanine + 0.448643 prot_standard → L-Asparagine | chloroplast | 3.5.5.4, 4.2.1.65 | - | -
L-cysteine hydrogen-sulfide-lyase (adding HCN) | Cysteine + Hydrogen cyanide + 0.448643 prot_standard → H+, proton + 3-Cyano-L-alanine + Hydrosulfide | chloroplast | 4.4.1.9 | - | -
L-cysteine hydrogen-sulfide-lyase (adding HCN) (reversible) | H+, proton + 3-Cyano-L-alanine + Hydrosulfide + 0.448643 prot_standard → Cysteine + Hydrogen cyanide | chloroplast | 4.4.1.9 | - | -